Path2Models BMID000000140361: genome-scale metabolic model of Leptospira interrogans serogroup Icterohaemorrhagiae serovar copenhageni (strain Fiocruz L1-130)
Generated automatically from KEGG and MetaCyc with the SuBliMinaL Toolbox for the Path2Models project (PMID 24180668). The file also holds 1748 placeholder transport steps without genes, one for each metabolite, which are not listed.

The model has 1652 reactions, 3435 metabolites and 1172 genes. Metabolites by compartment: intracellular 1701, extracellular 1701, biomass 33.
The model assigns no subsystems; reactions are grouped by the KEGG pathway of their KEGG reaction, so a group may be only a fragment of its pathway. Arrows are two-way because the pipeline did not curate directions.

Subsystems (reactions, genes):
- Reactions with no subsystem: 660, 399
- Purine metabolism: 77, 104
- Porphyrin and chlorophyll metabolism: 52, 51
- Pyrimidine metabolism: 50, 43
- Glycolysis / Gluconeogenesis: 40, 52
- Cysteine and methionine metabolism: 37, 41
- Pyruvate metabolism: 35, 43
- Amino sugar and nucleotide sugar metabolism: 34, 54
- Arginine and proline metabolism: 33, 40
- Phenylalanine, tyrosine and tryptophan biosynthesis: 29, 34
- Glycine, serine and threonine metabolism: 27, 42
- Carbon fixation pathways in prokaryotes: 27, 52
- Methane metabolism: 26, 40
- Citrate cycle (TCA cycle): 26, 30
- Glyoxylate and dicarboxylate metabolism: 26, 38
- Valine, leucine and isoleucine biosynthesis: 25, 23
- Aminoacyl-tRNA biosynthesis: 25, 49
- Fatty acid degradation: 24, 40
- Valine, leucine and isoleucine degradation: 23, 30
- Galactose metabolism: 22, 18
- Folate biosynthesis: 22, 18
- One carbon pool by folate: 21, 18
- Fatty acid biosynthesis: 19, 18
- Biosynthesis of unsaturated fatty acids: 19, 15
- Fatty acid elongation: 19, 21
- Pantothenate and CoA biosynthesis: 19, 32
- Nicotinate and nicotinamide metabolism: 19, 14
- Carbon fixation in photosynthetic organisms: 18, 34
- Glutathione metabolism: 18, 18
- Terpenoid backbone biosynthesis: 17, 25
- Alanine, aspartate and glutamate metabolism: 17, 30
- Phenylalanine metabolism: 17, 19
- Pentose phosphate pathway: 16, 28
- Butanoate metabolism: 16, 35
- Vitamin B6 metabolism: 16, 14
- Fructose and mannose metabolism: 15, 24
- Glycerophospholipid metabolism: 15, 27
- Lysine biosynthesis: 14, 20
- Peptidoglycan biosynthesis: 14, 21
- Lipopolysaccharide biosynthesis: 14, 21
- Biotin metabolism: 13, 15
- Ubiquinone and other terpenoid-quinone biosynthesis: 12, 12
- Sulfur metabolism: 12, 16
- Histidine metabolism: 12, 23
- Riboflavin metabolism: 12, 11
- Starch and sucrose metabolism: 11, 12
- Propanoate metabolism: 11, 25
- Lysine degradation: 11, 25
- Benzoate degradation: 10, 20
- Aminobenzoate degradation: 10, 15
- Selenocompound metabolism: 10, 10
- Glycerolipid metabolism: 10, 13
- alpha-Linolenic acid metabolism: 10, 11
- Thiamine metabolism: 10, 11
- Tryptophan metabolism: 9, 16
- Chloroalkane and chloroalkene degradation: 9, 11
- Nitrogen metabolism: 8, 11
- Tyrosine metabolism: 8, 17
- Steroid degradation: 8, 3
- C5-Branched dibasic acid metabolism: 7, 12
- beta-Alanine metabolism: 7, 12
- Dioxin degradation: 7, 3
- Streptomycin biosynthesis: 7, 21
- D-Glutamine and D-glutamate metabolism: 6, 13
- Lipoic acid metabolism: 6, 4
- Inositol phosphate metabolism: 5, 9
- Xylene degradation: 5, 3
- Limonene and pinene degradation: 5, 4
- Pentose and glucuronate interconversions: 4, 7
- Geraniol degradation: 4, 4
- Caprolactam degradation: 4, 3
- Polyketide sugar unit biosynthesis: 4, 13
- Sphingolipid metabolism: 4, 2
- Ascorbate and aldarate metabolism: 3, 3
- Cyanoamino acid metabolism: 3, 4
- Glucosinolate biosynthesis: 3, 3
- Styrene degradation: 3, 2
- Arachidonic acid metabolism: 3, 3
- Polycyclic aromatic hydrocarbon degradation: 3, 2
- Taurine and hypotaurine metabolism: 3, 3
- Synthesis and degradation of ketone bodies: 2, 5
- Penicillin and cephalosporin biosynthesis: 2, 2
- Novobiocin biosynthesis: 2, 3
- Isoquinoline alkaloid biosynthesis: 2, 2
- Tropane, piperidine and pyridine alkaloid biosynthesis: 2, 5
- Chlorocyclohexane and chlorobenzene degradation: 2, 3
- D-Alanine metabolism: 2, 6
- Butirosin and neomycin biosynthesis: 2, 2
- Toluene degradation: 2, 6
- Naphthalene degradation: 2, 5
- Ethylbenzene degradation: 2, 4
- Retinol metabolism: 2, 5
- Monoterpenoid biosynthesis: 2, 0
- Primary bile acid biosynthesis: 2, 1
- Benzoxazinoid biosynthesis: 1, 3
- Biosynthesis of vancomycin group antibiotics: 1, 3
- Ether lipid metabolism: 1, 1
- Zeatin biosynthesis: 1, 1
- N-Glycan biosynthesis: 1, 1
- Indole alkaloid biosynthesis: 1, 2
- Biosynthesis of ansamycins: 1, 4
- Bisphenol degradation: 1, 2
- Linoleic acid metabolism: 1, 2
- Biosynthesis of type II polyketide products: 1, 1

Biomass reaction BIOMASS_REACTION: glycine + L-tyrosine zwitterion + L-aspartate(1-) + L-lysinium(1+) + L-threonine zwitterion + L-isoleucine zwitterion + L-leucine zwitterion + L-valine zwitterion + L-argininium(1+) + L-asparagine zwitterion + glutamate(1-) + L-glutamine zwitterion + L-proline + L-histidine zwitterion + L-alanine zwitterion + L-serine + L-cysteine zwitterion + L-methionine zwitterion + L-phenylalanine + L-tryptophan zwitterion + AMP + GMP(3-) + CMP + UMP(2-) + dAMP + dGMP(2-) + dCMP(2-) + dTMP + glycogen + ATP => ADP + phosphate + biomass